L-histidine biosynthesis in an organism or community that the file does not name
Subsystem of GCA_042849935.1 (dienerlab/2026_strain_course), a genome-scale metabolic model of an organism or community that the file does not name. It holds 11 reactions and 10 genes.

1. 1-(5-phospho-D-ribosyl)-ATP:diphosphate phospho-alpha-D-ribosyl-transferase (rxn00789_c0), EC 2.4.2.17
   ATP + PRPP => PPi + H+ + Phosphoribosyl-ATP  (cytosol)
   Genes: BAABZL010000001_1_3078

2. Phosphoribosyl-ATP pyrophosphohydrolase (rxn02834_c0), EC 3.6.1.31
   H2O + Phosphoribosyl-ATP => PPi + 2 H+ + Phosphoribosyl-AMP  (cytosol)
   Genes: BAABZL010000001_1_3073

3. 1-(5-phospho-D-ribosyl)-AMP 1,6-hydrolase (rxn02835_c0), EC 3.5.4.19
   H2O + Phosphoribosyl-AMP <=> phosphoribosylformiminoaicar-phosphate  (cytosol)
   Genes: BAABZL010000001_1_3073

4. N-(5'-Phospho-D-ribosylformimino)-5-amino-1- (5''-phospho-D-ribosyl)-4-imidazolecarboxamide ketol-isomerase (rxn03175_c0), EC 5.3.1.16
   H+ + phosphoribosylformiminoaicar-phosphate <=> phosphoribulosylformimino-AICAR-phosphate  (cytosol)
   Genes: BAABZL010000001_1_3074

5. Imidazole-glycerol-3-phosphate synthase (rxn03135_c0), EC 4.3.2.10
   2 H+ + L-Glutamate + D-erythro-imidazol-glycerol-phosphate + AICAR <=> L-Glutamine + phosphoribulosylformimino-AICAR-phosphate  (cytosol)
   Genes: BAABZL010000001_1_4280 and BAABZL010000001_1_4281

6. L-Histidinol-phosphate phosphohydrolase (rxn02160_c0), EC 3.1.3.15
   H2O + L-histidinol-phosphate => Phosphate + L-Histidinol  (cytosol)
   Genes: BAABZL010000001_1_3787

7. L-Histidinol:NAD+ oxidoreductase (rxn00859_c0), EC 1.1.1.23
   H2O + 2 NAD + L-Histidinol => 3 H+ + 2 NADH + L-Histidine  (cytosol)
   Genes: BAABZL010000001_1_3077

8. L-Histidinol:NAD+ oxidoreductase (rxn02159_c0), EC 1.1.1.23
   NAD + L-Histidinol <=> H+ + NADH + L-Histidinal  (cytosol)
   Genes: BAABZL010000001_1_3077

9. L-Histidinal:NAD+ oxidoreductase (rxn00863_c0), EC 1.1.1.23
   H2O + NAD + L-Histidinal => 2 H+ + NADH + L-Histidine  (cytosol)
   Genes: BAABZL010000001_1_3077

10. 5-Amino-2-oxopentanoate:2-oxoglutarate aminotransferase (rxn02320_c0), EC 2.6.1.9
   2-Oxoglutarate + L-histidinol-phosphate <=> L-Glutamate + imidazole acetol-phosphate  (cytosol)
   Genes: BAABZL010000001_1_3365

11. D-erythro-1-(Imidazol-4-yl)glycerol 3-phosphate hydro-lyase (rxn02473_c0), EC 4.2.1.19
   D-erythro-imidazol-glycerol-phosphate => H2O + imidazole acetol-phosphate  (cytosol)
   Genes: BAABZL010000001_1_2147 or BAABZL010000001_1_3076

Genes: BAABZL010000001_1_3078, BAABZL010000001_1_3077, BAABZL010000001_1_3787, BAABZL010000001_1_3365, BAABZL010000001_1_2147, BAABZL010000001_1_3076, BAABZL010000001_1_3073, BAABZL010000001_1_4280, BAABZL010000001_1_4281, BAABZL010000001_1_3074